One subsystem of sco_target_model_sco_complete (kaist-sbml/gem), a genome-scale metabolic model of Streptomyces coelicolor A3(2): 7 reactions and 23 genes.

1. acetate kinase, EC 2.7.2.1, 2.7.2.15
   Acetate + ATP <=> Acetyl phosphate + ADP  (cytoplasm)
   Genes: SCO5424

2. phosphotransacetylase, EC 2.3.1.8
   Acetyl-CoA + Phosphate <=> Acetyl phosphate + CoA  (cytoplasm)
   Genes: SCO5425

3. acetyl-CoA synthetase, EC 6.2.1.1
   ATP + CoA + Acetate => Acetyl-CoA + AMP + Diphosphate  (cytoplasm)
   Genes: SCO3563 or SCO1393 or SCO4383 or SCO5983

4. alcohol dehydrogenase (ethanol), EC 1.1.1.1, 1.1.1.71
   NAD+ + Ethanol <=> Acetaldehyde + H+ + NADH  (cytoplasm)
   Genes: SCO4271 or SCO0199 or SCO0741 or SCO1901 or SCO7362 or SCO0259 or SCO4945 or SCO5262

5. alcohol dehydrogenase (ethanol, NADP), EC 1.1.1.1, 1.1.1.184, 1.1.1.2
   NADP+ + Ethanol <=> Acetaldehyde + H+ + NADPH  (cytoplasm)
   Genes: SCO4271 or SCO0199 or SCO4945

6. D-lactate dehydrogenase, EC 1.1.1.28
   NAD+ + D-Lactate <=> Pyruvate + NADH + H+  (cytoplasm)
   Genes: SCO2118 or SCO3478 or SCO3594 or SCO5515

7. pyruvate carboxylase, EC 6.4.1.1
   Pyruvate + Bicarbonate + ATP => ADP + H+ + Phosphate + Oxaloacetate  (cytoplasm)
   Genes: SCO4921 or SCO2777 or SCO4381 or SCO6271 or SCO0546

Genes: SCO5424, SCO3563, SCO1393, SCO4383, SCO5983, SCO4271, SCO0199, SCO0741, SCO1901, SCO7362, SCO0259, SCO4945, SCO5262, SCO2118, SCO3478, SCO3594, SCO5515, SCO4921, SCO2777, SCO4381, SCO6271, SCO0546, SCO5425

Subsystem: Pyruvate Metabolism